712118.0 (lanl/friendlyNets): Nicotinate and nicotinamide metabolism
Organism: Actinomyces sp. oral taxon 172
14 reactions and 13 genes.
The model file names no subsystems; reactions are grouped by the subsystem or pathway that their identifiers have in BiGG, VMH, KEGG or MetaCyc, so a group may be only a fragment of its pathway.

1. NAD+ phosphohydrolase, EC 3.6.1.22, 3.6.1.9
   H2O + NAD → AMP + 2 H+ + Nicotinamide ribonucleotide  (cytosol)
   Genes: ERH32594.1

2. Nicotinamide ribonucleotide phosphohydrolase, EC 3.1.3.5
   Nicotinamide ribonucleotide + H2O → N-Ribosylnicotinamide + Phosphate  (cytosol)
   Genes: ERH28594.1 or ERH23681.1 or ERH24323.1

3. N-Ribosylnicotinamide:orthophosphate ribosyltransferase, EC 2.4.2.1
   Phosphate + N-Ribosylnicotinamide ⇌ H+ + Nicotinamide + Ribose 1-phosphate  (cytosol)
   Genes: ERH29694.1 or ERH24807.1

4. Nicotinamide amidohydrolase, EC 3.5.1.19, 3.5.1.4
   Nicotinamide + H2O → Niacin + NH3  (cytosol)
   Genes: ERH32397.1

5. nicotinic acid mononucleotide pyrophosphorylase, EC 2.4.2.11, 6.3.4.21
   H2O + ATP + PRPP + Niacin → ADP + Phosphate + PPi + H+ + Nicotinate ribonucleotide  (cytosol)
   Genes: ERH23647.1

6. Nicotinate D-ribonucleotide phosphohydrolase, EC 3.1.3.5
   Nicotinate ribonucleotide + H2O → Nicotinate D-ribonucleoside + Phosphate  (cytosol)
   Genes: ERH28594.1 or ERH23681.1 or ERH24323.1 or ERH29909.1

7. Nicotinate D-ribonucleoside:orthophosphate ribosyltransferase, EC 2.4.2.1
   Phosphate + Nicotinate D-ribonucleoside ⇌ H+ + Niacin + Ribose 1-phosphate  (cytosol)
   Genes: ERH29694.1 or ERH24807.1

8. Nicotinate D-ribonucleotide:diphosphate phosphoribosyltransferase, EC 2.4.2.11
   PPi + Nicotinate ribonucleotide ⇌ PRPP + Niacin  (cytosol)
   Genes: ERH23647.1

9. nicotinate D-ribonucleoside ribohydrolase
   H2O + Nicotinate D-ribonucleoside → H+ + D-Ribose + Niacin  (cytosol)

10. Nicotinamide-D-ribonucleotide amidohydrolase, EC 3.5.1.42
   H2O + Nicotinamide ribonucleotide ⇌ NH3 + Nicotinate ribonucleotide  (cytosol)
   Genes: ERH30608.1

11. ATP:nicotinamide-nucleotide adenylyltransferase, EC 2.7.7.1, 2.7.7.18
   ATP + Nicotinate ribonucleotide ⇌ Deamido-NAD + PPi  (cytosol)
   Genes: ERH20938.1

12. deamido-NAD+:ammonia ligase (AMP-forming), EC 6.3.1.5, 6.3.5.1
   ATP + NH3 + Deamido-NAD → NAD + PPi + AMP + 2 H+  (cytosol)
   Genes: ERH33047.1

13. ATP:nicotinamide-nucleotide adenylyltransferase, EC 2.7.7.1, 2.7.7.18
   ATP + Nicotinamide ribonucleotide → NAD + PPi  (cytosol)
   Genes: ERH20938.1

14. ATP:NAD+ 2'-phosphotransferase, EC 2.7.1.23
   ATP + NAD → NADP + ADP + H+  (cytosol)
   Genes: ERH29641.1

Genes: ERH28594.1, ERH23681.1, ERH24323.1, ERH29909.1, ERH30608.1, ERH32397.1, ERH20938.1, ERH29694.1, ERH24807.1, ERH23647.1, ERH32594.1, ERH29641.1, ERH33047.1